Alanine and Aspartate Metabolism in Saccharomyces cerevisiae S288C
Subsystem of Results_151012_glucose_0.25_iMM904_NADcorrected_1127_FTHFLm_YPD (tlawrence3/Tasmanian-Devil), a genome-scale metabolic model of Saccharomyces cerevisiae S288C. It holds 3 reactions and 3 genes.
The model file names no subsystems; reactions are grouped by the subsystem or pathway that their identifiers have in BiGG, VMH, KEGG or MetaCyc, so a group may be only a fragment of its pathway.

reaction | equation | compartment | EC | gene rule | PMID
R_ASADi | 4 Phospho L aspartate + H + Nicotinamide adenine dinucleotide phosphate reduced => L Aspartate 4 semialdehyde + NADP+ + Phosphate | cytosol | - | HOM2 [YDR158W] | -
Aspartate transaminase | 2_Oxoglutarate + L_Aspartate <=> L_Glutamate + Oxaloacetate | cytosol | 2.6.1.1 | AAT2 [YLR027C] | -
Aspartate transaminase | 2_Oxoglutarate + L_Aspartate <=> L_Glutamate + Oxaloacetate | mitochondrion | 2.6.1.1 | AAT1 [YKL106W] | -

Genes: HOM2, AAT2, AAT1